Model Exported from COBRA Toolbox (emilpaulitz/PCM): Reactions with no subsystem (part 3 of 3)
Organism: an organism or community that the file does not name
679 reactions and 528 genes.

- prot_pool => prot_G00992 in the chloroplast. usage_prot_G00992, encoded by ATTsu_0_4G34660.
- prot_pool => prot_G00993 in the chloroplast. usage_prot_G00993, encoded by ATTsu_0_4G13480.
- prot_pool => prot_G00996 in the chloroplast. usage_prot_G00996, encoded by ATTsu_0_4G25780.
- prot_pool => prot_G00999 in the chloroplast. usage_prot_G00999, encoded by ATTsu_0_4G46070.
- prot_pool => prot_G01000 in the chloroplast. usage_prot_G01000, encoded by ATTsu_0_4G13560.
- prot_pool => prot_G01001 in the chloroplast. usage_prot_G01001, encoded by ATTsu_0_4G39200.
- prot_pool => prot_G01004 in the chloroplast. usage_prot_G01004, encoded by ATTsu_0_4G46900.
- prot_pool => prot_G01006 in the chloroplast. usage_prot_G01006, encoded by ATTsu_0_4G32190.
- prot_pool => prot_G01007 in the chloroplast. usage_prot_G01007, encoded by ATTsu_0_4G19960.
- prot_pool => prot_G01012 in the chloroplast. usage_prot_G01012, encoded by ATTsu_0_4G30260.
- prot_pool => prot_G01018 in the chloroplast. usage_prot_G01018, encoded by ATTsu_0_4G42940.
- prot_pool => prot_G01021 in the chloroplast. usage_prot_G01021, encoded by ATTsu_0_4G36070.
- prot_pool => prot_G01025 in the chloroplast. usage_prot_G01025, encoded by ATTsu_0_4G29540.
- prot_pool => prot_G01028 in the chloroplast. usage_prot_G01028, encoded by ATTsu_0_4G16140.
- prot_pool => prot_G01030 in the chloroplast. usage_prot_G01030, encoded by ATTsu_0_4G40290.
- prot_pool => prot_G01040 in the chloroplast. usage_prot_G01040, encoded by ATTsu_0_4G40780.
- prot_pool => prot_G01054 in the chloroplast. usage_prot_G01054, encoded by ATTsu_0_4G29270.
- prot_pool => prot_G01061 in the chloroplast. usage_prot_G01061, encoded by ATTsu_0_4G10700.
- prot_pool => prot_G01082 in the chloroplast. usage_prot_G01082, encoded by ATTsu_0_4G21970.
- prot_pool => prot_G01083 in the chloroplast. usage_prot_G01083, encoded by ATTsu_0_4G34320.
- prot_pool => prot_G01090 in the chloroplast. usage_prot_G01090, encoded by ATTsu_0_4G34210.
- prot_pool => prot_G01100 in the chloroplast. usage_prot_G01100, encoded by ATTsu_0_4G14180.
- prot_pool => prot_G01104 in the chloroplast. usage_prot_G01104, encoded by ATTsu_0_4G41510.
- prot_pool => prot_G01113 in the chloroplast. usage_prot_G01113, encoded by ATTsu_0_4G23040.
- prot_pool => prot_G01115 in the chloroplast. usage_prot_G01115, encoded by ATTsu_0_4G10580.
- prot_pool => prot_G01116 in the chloroplast. usage_prot_G01116, encoded by ATTsu_0_4G44060.
- prot_pool => prot_G01119 in the chloroplast. usage_prot_G01119, encoded by ATTsu_0_4G14820.
- prot_pool => prot_G01121 in the chloroplast. usage_prot_G01121, encoded by ATTsu_0_4G28510.
- prot_pool => prot_G01123 in the chloroplast. usage_prot_G01123, encoded by ATTsu_0_4G18850.
- prot_pool => prot_G01127 in the chloroplast. usage_prot_G01127, encoded by ATTsu_0_4G26070.
- prot_pool => prot_G01129 in the chloroplast. usage_prot_G01129, encoded by ATTsu_0_4G41680.
- prot_pool => prot_G01142 in the chloroplast. usage_prot_G01142, encoded by ATTsu_0_4G45680.
- prot_pool => prot_G01143 in the chloroplast. usage_prot_G01143, encoded by ATTsu_0_4G34070.
- prot_pool => prot_G01145 in the chloroplast. usage_prot_G01145, encoded by ATTsu_0_4G13010.
- prot_pool => prot_G01146 in the chloroplast. usage_prot_G01146, encoded by ATTsu_0_4G39770.
- prot_pool => prot_G01150 in the chloroplast. usage_prot_G01150, encoded by ATTsu_0_4G22260.
- prot_pool => prot_G01152 in the chloroplast. usage_prot_G01152, encoded by ATTsu_0_4G37820.
- prot_pool => prot_G01154 in the chloroplast. usage_prot_G01154, encoded by ATTsu_0_4G28170.
- prot_pool => prot_G01159 in the chloroplast. usage_prot_G01159, encoded by ATTsu_0_4G43670.
- prot_pool => prot_G01162 in the chloroplast. usage_prot_G01162, encoded by ATTsu_0_4G31750.
- prot_pool => prot_G01167 in the chloroplast. usage_prot_G01167, encoded by ATTsu_0_4G26020.
- prot_pool => prot_G01185 in the chloroplast. usage_prot_G01185, encoded by ATTsu_0_4G45180.
- prot_pool => prot_G01186 in the chloroplast. usage_prot_G01186, encoded by ATTsu_0_4G31970.
- prot_pool => prot_G01190 in the chloroplast. usage_prot_G01190, encoded by ATTsu_0_4G42090.
- prot_pool => prot_G01191 in the chloroplast. usage_prot_G01191, encoded by ATTsu_0_4G46170.
- prot_pool => prot_G01202 in the chloroplast. usage_prot_G01202, encoded by ATTsu_0_4G20580.
- prot_pool => prot_G01212 in the chloroplast. usage_prot_G01212, encoded by ATTsu_0_5G57140.
- prot_pool => prot_G01221 in the chloroplast. usage_prot_G01221, encoded by ATTsu_0_5G53690.
- prot_pool => prot_G01225 in the chloroplast. usage_prot_G01225, encoded by ATTsu_0_5G24160.
- prot_pool => prot_G01228 in the chloroplast. usage_prot_G01228, encoded by ATTsu_0_5G65880.
- prot_pool => prot_G01229 in the chloroplast. usage_prot_G01229, encoded by ATTsu_0_5G65250.
- prot_pool => prot_G01230 in the chloroplast. usage_prot_G01230, encoded by ATTsu_0_5G50800.
- prot_pool => prot_G01232 in the chloroplast. usage_prot_G01232, encoded by ATTsu_0_5G35820.
- prot_pool => prot_G01235 in the chloroplast. usage_prot_G01235, encoded by ATTsu_0_5G24980.
- prot_pool => prot_G01239 in the chloroplast. usage_prot_G01239, encoded by ATTsu_0_5G20120.
- prot_pool => prot_G01240 in the chloroplast. usage_prot_G01240, encoded by ATTsu_0_5G14410.
- prot_pool => prot_G01245 in the chloroplast. usage_prot_G01245, encoded by ATTsu_0_5G65370.
- prot_pool => prot_G01246 in the chloroplast. usage_prot_G01246, encoded by ATTsu_0_5G51890.
- prot_pool => prot_G01252 in the chloroplast. usage_prot_G01252, encoded by ATTsu_0_5G31250.
- prot_pool => prot_G01255 in the chloroplast. usage_prot_G01255, encoded by ATTsu_0_5G55840.
- prot_pool => prot_G01258 in the chloroplast. usage_prot_G01258, encoded by ATTsu_0_5G20980.
- prot_pool => prot_G01260 in the chloroplast. usage_prot_G01260, encoded by ATTsu_0_5G43130.
- prot_pool => prot_G01263 in the chloroplast. usage_prot_G01263, encoded by ATTsu_0_5G20970.
- prot_pool => prot_G01275 in the chloroplast. usage_prot_G01275, encoded by ATTsu_0_5G61490.
- prot_pool => prot_G01282 in the chloroplast. usage_prot_G01282, encoded by ATTsu_0_5G18520.
- prot_pool => prot_G01285 in the chloroplast. usage_prot_G01285, encoded by ATTsu_0_5G35730.
- prot_pool => prot_G01287 in the chloroplast. usage_prot_G01287, encoded by ATTsu_0_5G42030.
- prot_pool => prot_G01289 in the chloroplast. usage_prot_G01289, encoded by ATTsu_0_5G36730.
- prot_pool => prot_G01291 in the chloroplast. usage_prot_G01291, encoded by ATTsu_0_5G13070.
- prot_pool => prot_G01292 in the chloroplast. usage_prot_G01292, encoded by ATTsu_0_5G51550.
- prot_pool => prot_G01299 in the chloroplast. usage_prot_G01299, encoded by ATTsu_0_5G62990.
- prot_pool => prot_G01301 in the chloroplast. usage_prot_G01301, encoded by ATTsu_0_5G28600.
- prot_pool => prot_G01303 in the chloroplast. usage_prot_G01303, encoded by ATTsu_0_5G60160.
- prot_pool => prot_G01326 in the chloroplast. usage_prot_G01326, encoded by ATTsu_0_5G18010.
- prot_pool => prot_G01330 in the chloroplast. usage_prot_G01330, encoded by ATTsu_0_5G22600.
- prot_pool => prot_G01353 in the chloroplast. usage_prot_G01353, encoded by ATTsu_0_5G60330.
- Adenosine 5-triphosphate + Sedoheptulose 7-phosphate + 0.0380345 prot_G01353 => Adenosine 5-diphosphate + H+, proton + Sedoheptulose 1,7-bisphosphate in the chloroplast. ATP:Sedoheptulose 7-phosphate 1-phosphotransferase (EC 2.7.1.11), encoded by ATTsu_0_5G60330.
- prot_pool => prot_G01361 in the chloroplast. usage_prot_G01361, encoded by ATTsu_0_5G13470.
- prot_pool => prot_G01369 in the chloroplast. usage_prot_G01369, encoded by ATTsu_0_5G21470.
- prot_pool => prot_G01372 in the chloroplast. usage_prot_G01372, encoded by ATTsu_0_5G26360.
- prot_pool => prot_G01373 in the chloroplast. usage_prot_G01373, encoded by ATTsu_0_5G24010.
- prot_pool => prot_G01374 in the chloroplast. usage_prot_G01374, encoded by ATTsu_0_5G62260.
- prot_pool => prot_G01382 in the chloroplast. usage_prot_G01382, encoded by ATTsu_0_5G17520.
- prot_pool => prot_G01384 in the chloroplast. usage_prot_G01384, encoded by ATTsu_0_5G65020.
- prot_pool => prot_G01385 in the chloroplast. usage_prot_G01385, encoded by ATTsu_0_5G56700.
- prot_pool => prot_G01415 in the chloroplast. usage_prot_G01415, encoded by ATTsu_0_5G12510.
- prot_pool => prot_G01426 in the chloroplast. usage_prot_G01426, encoded by ATTsu_0_5G10230.
- prot_pool => prot_G01427 in the chloroplast. usage_prot_G01427, encoded by ATTsu_0_5G36170.
- prot_pool => prot_G01437 in the chloroplast. usage_prot_G01437, encoded by ATTsu_0_5G14420.
- prot_pool => prot_G01438 in the chloroplast. usage_prot_G01438, encoded by ATTsu_0_5G53140.
- prot_pool => prot_G01447 in the chloroplast. usage_prot_G01447, encoded by ATTsu_0_5G38070.
- prot_pool => prot_G01449 in the chloroplast. usage_prot_G01449, encoded by ATTsu_0_5G62040.
- prot_pool => prot_G01452 in the chloroplast. usage_prot_G01452, encoded by ATTsu_0_5G17040.
- prot_pool => prot_G01454 in the chloroplast. usage_prot_G01454, encoded by ATTsu_0_5G63610.
- prot_pool => prot_G01456 in the chloroplast. usage_prot_G01456, encoded by ATTsu_0_5G38060.
- prot_pool => prot_G01457 in the chloroplast. usage_prot_G01457, encoded by ATTsu_0_5G45240.
- prot_pool => prot_G01464 in the chloroplast. usage_prot_G01464, encoded by ATTsu_0_5G43160.
- prot_pool => prot_G01468 in the chloroplast. usage_prot_G01468, encoded by ATTsu_0_5G49360.
- prot_pool => prot_G01469 in the chloroplast. usage_prot_G01469, encoded by ATTsu_0_5G31140.
- prot_pool => prot_G01480 in the chloroplast. usage_prot_G01480, encoded by ATTsu_0_5G21260.
- prot_pool => prot_G01483 in the chloroplast. usage_prot_G01483, encoded by ATTsu_0_5G57070.
- prot_pool => prot_G01496 in the chloroplast. usage_prot_G01496, encoded by ATTsu_0_5G62730.
- prot_pool => prot_G01497 in the chloroplast. usage_prot_G01497, encoded by ATTsu_0_5G24020.
- prot_pool => prot_G01498 in the chloroplast. usage_prot_G01498, encoded by ATTsu_0_5G25720.
- prot_pool => prot_G01501 in the chloroplast. usage_prot_G01501, encoded by ATTsu_0_5G23310.
- prot_pool => prot_G01504 in the chloroplast. usage_prot_G01504, encoded by ATTsu_0_5G64950.
- prot_pool => prot_G01512 in the chloroplast. usage_prot_G01512, encoded by ATTsu_0_5G45600.
- prot_pool => prot_G01524 in the chloroplast. usage_prot_G01524, encoded by ATTsu_0_5G47500.
- prot_pool => prot_G01530 in the chloroplast. usage_prot_G01530, encoded by ATTsu_0_5G29530.
- prot_pool => prot_G01534 in the chloroplast. usage_prot_G01534, encoded by ATTsu_0_5G29870.
- prot_pool => prot_G01535 in the chloroplast. usage_prot_G01535, encoded by ATTsu_0_5G13760.
- prot_pool => prot_G01536 in the chloroplast. usage_prot_G01536, encoded by ATTsu_0_5G19230.
- prot_pool => prot_G01545 in the chloroplast. usage_prot_G01545, encoded by ATTsu_0_5G26920.
- prot_pool => prot_G01558 in the chloroplast. usage_prot_G01558, encoded by ATTsu_0_5G52420.
- prot_pool => prot_G01562 in the chloroplast. usage_prot_G01562, encoded by ATTsu_0_5G24200.
- prot_pool => prot_G01564 in the chloroplast. usage_prot_G01564, encoded by ATTsu_0_5G21140.
- prot_pool => prot_G01566 in the chloroplast. usage_prot_G01566, encoded by ATTsu_0_5G36030.
- prot_pool => prot_G01567 in the chloroplast. usage_prot_G01567, encoded by ATTsu_0_5G29860.
- prot_pool => prot_O03042 in the chloroplast. usage_prot_O03042, encoded by AtCg00490.
- prot_pool => prot_O04921 in the chloroplast. usage_prot_O04921, encoded by At2g30390.
- prot_pool => prot_O22229 in the chloroplast. usage_prot_O22229, encoded by At2g41680.
- prot_pool => prot_O22682 in the chloroplast. usage_prot_O22682, encoded by At3g03630.
- prot_pool => prot_O23141 in the chloroplast. usage_prot_O23141, encoded by At4g34710.
- prot_pool => prot_O23247 in the chloroplast. usage_prot_O23247, encoded by At4g26300.
- prot_pool => prot_O23324 in the chloroplast. usage_prot_O23324, encoded by At4g14680.
- prot_pool => prot_O23553 in the chloroplast. usage_prot_O23553, encoded by At4g17090.
- prot_pool => prot_O48593 in the chloroplast. usage_prot_O48593, encoded by At4g17300.
- prot_pool => prot_O48741 in the chloroplast. usage_prot_O48741, encoded by At1g03630.
- prot_pool => prot_O48782 in the chloroplast. usage_prot_O48782, encoded by At2g26670.
- prot_pool => prot_O49196 in the chloroplast. usage_prot_O49196, encoded by At4g39940.
- prot_pool => prot_O49203 in the chloroplast. usage_prot_O49203, encoded by At4g11010.
- prot_pool => prot_O49675 in the chloroplast. usage_prot_O49675, encoded by At4g19170.
- 15-cis-Phytoene + 2 Plastoquinone-9 + 0.213795 prot_O49675 => 9,9'-dicis-zeta-Carotene + 2 Plastoquinol-9 in the chloroplast. R07510 (EC 1.14.99.-), encoded by At4g19170. Imported from aragem model, gpr from Uniprot; Modified to account for stoichiometry; Mechanism unknown
- prot_pool => prot_O64903 in the chloroplast. usage_prot_O64903, encoded by At5g63310.
- prot_pool => prot_O65572 in the chloroplast. usage_prot_O65572, encoded by At3g63520.
- 15-cis-Phytoene + 2 Plastoquinone-9 + 0.625033 prot_O65572 => 9,9'-dicis-zeta-Carotene + 2 Plastoquinol-9 in the chloroplast. R07510 (EC 1.14.99.-), encoded by At3g63520. Imported from aragem model, gpr from Uniprot; Modified to account for stoichiometry; Mechanism unknown
- prot_pool => prot_O82392 in the chloroplast. usage_prot_O82392, encoded by At2g29630.
- prot_pool => prot_P0DI07 in the chloroplast. usage_prot_P0DI07, encoded by At1g71920.
- prot_pool => prot_P21218 in the chloroplast. usage_prot_P21218, encoded by At4g27440.
- prot_pool => prot_P25853 in the chloroplast. usage_prot_P25853, encoded by At4g15210.
- prot_pool => prot_P31166 in the chloroplast. usage_prot_P31166, encoded by At1g27450.
- prot_pool => prot_P32068 in the chloroplast. usage_prot_P32068, encoded by At5g05730.
- prot_pool => prot_P34802 in the chloroplast. usage_prot_P34802, encoded by At4g36810.
- prot_pool => prot_P37271 in the chloroplast. usage_prot_P37271, encoded by At5g17230.
- 2 Geranylgeranyl_diphosphate + 248.688 prot_P37271 => 2 Diphosphate, Pyrophosphate + all-trans-Phytoene in the chloroplast. geranylgeranyl-diphosphate:geranylgeranyl-diphosphate geranylgeranyltransferase (EC 2.5.1.32), encoded by At5g17230. Imported from aragem model, gpr from Uniprot
- prot_pool => prot_P42043 in the chloroplast. usage_prot_P42043, encoded by At5g26030.
- prot_pool => prot_P46248 in the chloroplast. usage_prot_P46248, encoded by At4g31990.
- prot_pool => prot_P46416 in the chloroplast. usage_prot_P46416, encoded by At5g27380.
- prot_pool => prot_P46644 in the chloroplast. usage_prot_P46644, encoded by At5g11520.
- prot_pool => prot_P47999 in the chloroplast. usage_prot_P47999, encoded by At2g43750.
- prot_pool => prot_P52422 in the chloroplast. usage_prot_P52422, encoded by At1g31220.
- prot_pool => prot_P53780 in the chloroplast. usage_prot_P53780, encoded by At3g57050.
- prot_pool => prot_P55217 in the chloroplast. usage_prot_P55217, encoded by At3g01120.
- prot_pool => prot_P55230 in the chloroplast. usage_prot_P55230, encoded by At1g27680.
- prot_pool => prot_P56761 in the chloroplast. usage_prot_P56761, encoded by AtCg00270.
- prot_pool => prot_P56765 in the chloroplast. usage_prot_P56765, encoded by AtCg00500.
- prot_pool => prot_P56766 in the chloroplast. usage_prot_P56766, encoded by AtCg00350.
- prot_pool => prot_P56767 in the chloroplast. usage_prot_P56767, encoded by AtCg00340.
- prot_pool => prot_P56768 in the chloroplast. usage_prot_P56768, encoded by AtCg00510.
- prot_pool => prot_P56769 in the chloroplast. usage_prot_P56769, encoded by AtCg00630.
- prot_pool => prot_P56777 in the chloroplast. usage_prot_P56777, encoded by AtCg00680.
- prot_pool => prot_P56778 in the chloroplast. usage_prot_P56778, encoded by AtCg00280.
- prot_pool => prot_P56779 in the chloroplast. usage_prot_P56779, encoded by AtCg00580.
- prot_pool => prot_P56780 in the chloroplast. usage_prot_P56780, encoded by AtCg00710.
- prot_pool => prot_P56781 in the chloroplast. usage_prot_P56781, encoded by AtCg00550.
- prot_pool => prot_P56782 in the chloroplast. usage_prot_P56782, encoded by AtCg00070.
- prot_pool => prot_P56790 in the chloroplast. usage_prot_P56790, encoded by AtCg00300.
- prot_pool => prot_P60129 in the chloroplast. usage_prot_P60129, encoded by AtCg00560.
- prot_pool => prot_P61839 in the chloroplast. usage_prot_P61839, encoded by AtCg00690.
- prot_pool => prot_P62090 in the chloroplast. usage_prot_P62090, encoded by AtCg01060.
- prot_pool => prot_P62095 in the chloroplast. usage_prot_P62095, encoded by AtCg00570.
- prot_pool => prot_P62100 in the chloroplast. usage_prot_P62100, encoded by AtCg00080.
- prot_pool => prot_P62109 in the chloroplast. usage_prot_P62109, encoded by AtCg00220.
- prot_pool => prot_P62113 in the chloroplast. usage_prot_P62113, encoded by AtCg00700.
- prot_pool => prot_P83755 in the chloroplast. usage_prot_P83755, encoded by AtCg00020.
- prot_pool => prot_P93740 in the chloroplast. usage_prot_P93740, encoded by At2g42070.
- prot_pool => prot_P93832 in the chloroplast. usage_prot_P93832, encoded by At1g80560.
- prot_pool => prot_P93836 in the chloroplast. usage_prot_P93836, encoded by At1g06570.
- prot_pool => prot_Q00917 in the chloroplast. usage_prot_Q00917, encoded by At5g49190.
- prot_pool => prot_Q0WUA3 in the chloroplast. usage_prot_Q0WUA3, encoded by At1g60600.
- prot_pool => prot_Q0WWW9 in the chloroplast. usage_prot_Q0WWW9, encoded by At5g59250.
- prot_pool => prot_Q15KI9 in the chloroplast. usage_prot_Q15KI9, encoded by At1g68890/At1g68900.
- prot_pool => prot_Q1ACB3 in the chloroplast. usage_prot_Q1ACB3, encoded by At3g11945.
- prot_pool => prot_Q1H537 in the chloroplast. usage_prot_Q1H537, encoded by At5g18660.
- prot_pool => prot_Q38802 in the chloroplast. usage_prot_Q38802, encoded by At4g02780.
- prot_pool => prot_Q38814 in the chloroplast. usage_prot_Q38814, encoded by At5g54770.
- prot_pool => prot_Q38932 in the chloroplast. usage_prot_Q38932, encoded by At5g57030.
- prot_pool => prot_Q38933 in the chloroplast. usage_prot_Q38933, encoded by At3g10230.
- prot_pool => prot_Q39101 in the chloroplast. usage_prot_Q39101, encoded by At5g01600.
- prot_pool => prot_Q39249 in the chloroplast. usage_prot_Q39249, encoded by At1g08550.
- 2 Ascorbate + Violaxanthin + 0.0157742 prot_Q39249 => 2 H2O, water + 2 Dehydroascorbate + Zeaxanthin in the chloroplast. violaxanthin:ascorbate oxidoreductase (EC 1.23.5.1), encoded by At1g08550. Imported from aragem model, gpr from Uniprot
- prot_pool => prot_Q3ED65 in the chloroplast. usage_prot_Q3ED65, encoded by At1g23360.
- prot_pool => prot_Q3KTM0 in the chloroplast. usage_prot_Q3KTM0, encoded by At5g49740.
- NADH + 2 Fe3+ + 1.73099 prot_Q3KTM0 => H+, proton + 2 Fe2+ + NAD+ in the chloroplast. Fe2+:NAD+ oxidoreductase; (EC 1.16.1.7), encoded by At5g49740. Imported from aragem model, gpr from Uniprot
- prot_pool => prot_Q42536 in the chloroplast. usage_prot_Q42536, encoded by At5g54190.
- prot_pool => prot_Q42561 in the chloroplast. usage_prot_Q42561, encoded by At3g25110.
- prot_pool => prot_Q42601 in the chloroplast. usage_prot_Q42601, encoded by At1g29900.
- prot_pool => prot_Q43295 in the chloroplast. usage_prot_Q43295, encoded by At2g14750.
- prot_pool => prot_Q43870 in the chloroplast. usage_prot_Q43870, encoded by At1g19920.
- prot_pool => prot_Q56X52 in the chloroplast. usage_prot_Q56X52, encoded by At4g22260.
- prot_pool => prot_Q56Y42 in the chloroplast. usage_prot_Q56Y42, encoded by At5g53580.
- prot_pool => prot_Q5M731 in the chloroplast. usage_prot_Q5M731, encoded by At1g22940.
- prot_pool => prot_Q66WT5 in the chloroplast. usage_prot_Q66WT5, encoded by At4g11910.
- prot_pool => prot_Q6NPM8 in the chloroplast. usage_prot_Q6NPM8, encoded by At4g39120.
- prot_pool => prot_Q76FS5 in the chloroplast. usage_prot_Q76FS5, encoded by At1g17050.
- prot_pool => prot_Q7X9V3 in the chloroplast. usage_prot_Q7X9V3, encoded by At1g32070.
- prot_pool => prot_Q7XA78 in the chloroplast. usage_prot_Q7XA78, encoded by At1g03055.
- prot_pool => prot_Q7XJM2 in the chloroplast. usage_prot_Q7XJM2, encoded by At2g44990.
- prot_pool => prot_Q84JF0 in the chloroplast. usage_prot_Q84JF0, encoded by At5g67520.
- prot_pool => prot_Q84JF4 in the chloroplast. usage_prot_Q84JF4, encoded by At2g22910.
- prot_pool => prot_Q84R11 in the chloroplast. usage_prot_Q84R11, encoded by At3g17470.
- prot_pool => prot_Q84UV0 in the chloroplast. usage_prot_Q84UV0, encoded by At1g61680.
- prot_pool => prot_Q8GUN2 in the chloroplast. usage_prot_Q8GUN2, encoded by At3g56490.
- prot_pool => prot_Q8GXR9 in the chloroplast. usage_prot_Q8GXR9, encoded by At5g08740.
- prot_pool => prot_Q8L493 in the chloroplast. usage_prot_Q8L493, encoded by At5g57850.
- prot_pool => prot_Q8L762 in the chloroplast. usage_prot_Q8L762, encoded by At2g32290.
- prot_pool => prot_Q8L785 in the chloroplast. usage_prot_Q8L785, encoded by At3g48110.
- prot_pool => prot_Q8LAH8 in the chloroplast. usage_prot_Q8LAH8, encoded by At4g23900.
- prot_pool => prot_Q8LDU4 in the chloroplast. usage_prot_Q8LDU4, encoded by At4g37000.
- prot_pool => prot_Q8LE52 in the chloroplast. usage_prot_Q8LE52, encoded by At5g16710.
- prot_pool => prot_Q8RUF8 in the chloroplast. usage_prot_Q8RUF8, encoded by At5g12040.
- prot_pool => prot_Q8RWT8 in the chloroplast. usage_prot_Q8RWT8, encoded by At1g11870.
- prot_pool => prot_Q8RX72 in the chloroplast. usage_prot_Q8RX72, encoded by At4g30910.
- prot_pool => prot_Q8RXE9 in the chloroplast. usage_prot_Q8RXE9, encoded by At2g25840.
- prot_pool => prot_Q8RXK8 in the chloroplast. usage_prot_Q8RXK8, encoded by At5g49030.
- prot_pool => prot_Q8RYE9 in the chloroplast. usage_prot_Q8RYE9, encoded by At2g33255.
- prot_pool => prot_Q8S948 in the chloroplast. usage_prot_Q8S948, encoded by At1g78510.
- prot_pool => prot_Q8VWJ1 in the chloroplast. usage_prot_Q8VWJ1, encoded by At2g18950.
- prot_pool => prot_Q8VY26 in the chloroplast. usage_prot_Q8VY26, encoded by At4g32810.
- prot_pool => prot_Q8VY77 in the chloroplast. usage_prot_Q8VY77, encoded by At1g27695.
- prot_pool => prot_Q8VYJ1 in the chloroplast. usage_prot_Q8VYJ1, encoded by At1g30520.
- prot_pool => prot_Q8VYW2 in the chloroplast. usage_prot_Q8VYW2, encoded by At5g18670.
- prot_pool => prot_Q8W033 in the chloroplast. usage_prot_Q8W033, encoded by At4g34240.
- prot_pool => prot_Q8W593 in the chloroplast. usage_prot_Q8W593, encoded by At1g67280.
- prot_pool => prot_Q93Z53 in the chloroplast. usage_prot_Q93Z53, encoded by At1g32440.
- prot_pool => prot_Q944P7 in the chloroplast. usage_prot_Q944P7, encoded by At4g30920.
- prot_pool => prot_Q94A82 in the chloroplast. usage_prot_Q94A82, encoded by At5g20070.
- prot_pool => prot_Q94AF2 in the chloroplast. usage_prot_Q94AF2, encoded by At5g19150.
- prot_pool => prot_Q94F00 in the chloroplast. usage_prot_Q94F00, encoded by At1g31190.
- prot_pool => prot_Q94FY7 in the chloroplast. usage_prot_Q94FY7, encoded by At4g32770.
- prot_pool => prot_Q94JM2 in the chloroplast. usage_prot_Q94JM2, encoded by At3g06200.
- prot_pool => prot_Q9C524 in the chloroplast. usage_prot_Q9C524, encoded by At1g66430.
- prot_pool => prot_Q9C5U8 in the chloroplast. usage_prot_Q9C5U8, encoded by At5g63890.
- prot_pool => prot_Q9C666 in the chloroplast. usage_prot_Q9C666, encoded by At1g26220.
- prot_pool => prot_Q9C9L4 in the chloroplast. usage_prot_Q9C9L4, encoded by At1g69720.
- prot_pool => prot_Q9CA67 in the chloroplast. usage_prot_Q9CA67, encoded by At1g74470.
- prot_pool => prot_Q9FFC7 in the chloroplast. usage_prot_Q9FFC7, encoded by At5g22800.
- prot_pool => prot_Q9FK88 in the chloroplast. usage_prot_Q9FK88, encoded by At5g22510.
- prot_pool => prot_Q9FKS0 in the chloroplast. usage_prot_Q9FKS0, encoded by At5g40870.
- prot_pool => prot_Q9FLW9 in the chloroplast. usage_prot_Q9FLW9, encoded by At5g52920.
- prot_pool => prot_Q9FMT1 in the chloroplast. usage_prot_Q9FMT1, encoded by At5g14200.
- prot_pool => prot_Q9FN41 in the chloroplast. usage_prot_Q9FN41, encoded by At5g53850.
- prot_pool => prot_Q9FYC2 in the chloroplast. usage_prot_Q9FYC2, encoded by At3g44880.
- prot_pool => prot_Q9FYR6 in the chloroplast. usage_prot_Q9FYR6, encoded by At5g52520.
- prot_pool => prot_Q9LHR4 in the chloroplast. usage_prot_Q9LHR4, encoded by At3g32040.
- prot_pool => prot_Q9LI77 in the chloroplast. usage_prot_Q9LI77, encoded by At3g25660.
- prot_pool => prot_Q9LIA0 in the chloroplast. usage_prot_Q9LIA0, encoded by At3g29430.
- prot_pool => prot_Q9LIK0 in the chloroplast. usage_prot_Q9LIK0, encoded by At3g22960.
- prot_pool => prot_Q9LIK9 in the chloroplast. usage_prot_Q9LIK9, encoded by At3g22890.
- prot_pool => prot_Q9LJE2 in the chloroplast. usage_prot_Q9LJE2, encoded by At3g13490.
- prot_pool => prot_Q9LK34 in the chloroplast. usage_prot_Q9LK34, encoded by At3g27190.
- prot_pool => prot_Q9LMR3 in the chloroplast. usage_prot_Q9LMR3, encoded by At1g15710.
- prot_pool => prot_Q9LQC0 in the chloroplast. usage_prot_Q9LQC0, encoded by At1g58300.
- prot_pool => prot_Q9LRR0 in the chloroplast. usage_prot_Q9LRR0, encoded by At3g14510.
- prot_pool => prot_Q9LSA9 in the chloroplast. usage_prot_Q9LSA9, encoded by At3g18680.
- prot_pool => prot_Q9LTX3 in the chloroplast. usage_prot_Q9LTX3, encoded by At5g49970.
- prot_pool => prot_Q9LUD9 in the chloroplast. usage_prot_Q9LUD9, encoded by At3g14550.
- prot_pool => prot_Q9LUE1 in the chloroplast. usage_prot_Q9LUE1, encoded by At3g14530.
- prot_pool => prot_Q9LV03 in the chloroplast. usage_prot_Q9LV03, encoded by At5g53460.
- prot_pool => prot_Q9LVI9 in the chloroplast. usage_prot_Q9LVI9, encoded by At3g17810.
- prot_pool => prot_Q9LVJ3 in the chloroplast. usage_prot_Q9LVJ3, encoded by At3g14050.
- prot_pool => prot_Q9LY74 in the chloroplast. usage_prot_Q9LY74, encoded by At3g63410.
- prot_pool => prot_Q9LYN2 in the chloroplast. usage_prot_Q9LYN2, encoded by At3g56090.
- prot_pool => prot_Q9M2T9 in the chloroplast. usage_prot_Q9M2T9, encoded by At3g55400.
- prot_pool => prot_Q9M336 in the chloroplast. usage_prot_Q9M336, encoded by At3g53900.
- prot_pool => prot_Q9M591 in the chloroplast. usage_prot_Q9M591, encoded by At3g56940.
- prot_pool => prot_Q9M876 in the chloroplast. usage_prot_Q9M876, encoded by At3g02660.
- prot_pool => prot_Q9M903 in the chloroplast. usage_prot_Q9M903, encoded by At3g06960.
- prot_pool => prot_Q9M9V6 in the chloroplast. usage_prot_Q9M9V6, encoded by At1g18870.
- prot_pool => prot_Q9M9Y8 in the chloroplast. usage_prot_Q9M9Y8, encoded by At1g06820.
- prot_pool => prot_Q9S756 in the chloroplast. usage_prot_Q9S756, encoded by At2g40300.
- prot_pool => prot_Q9S795 in the chloroplast. usage_prot_Q9S795, encoded by At1g74920.
- prot_pool => prot_Q9S7D8 in the chloroplast. usage_prot_Q9S7D8, encoded by At5g43780.
- prot_pool => prot_Q9S7H8 in the chloroplast. usage_prot_Q9S7H8, encoded by At1g74710.
- prot_pool => prot_Q9SA14 in the chloroplast. usage_prot_Q9SA14, encoded by At1g31180.
- prot_pool => prot_Q9SAC0 in the chloroplast. usage_prot_Q9SAC0, encoded by At1g10830.
- prot_pool => prot_Q9SAK2 in the chloroplast. usage_prot_Q9SAK2, encoded by At1g79460.
- prot_pool => prot_Q9SCY0 in the chloroplast. usage_prot_Q9SCY0, encoded by At5g51820.
- prot_pool => prot_Q9SD76 in the chloroplast. usage_prot_Q9SD76, encoded by At3g46970.
- prot_pool => prot_Q9SI64 in the chloroplast. usage_prot_Q9SI64, encoded by At2g16500.
- prot_pool => prot_Q9SIE1 in the chloroplast. usage_prot_Q9SIE1, encoded by At2g22250.
- prot_pool => prot_Q9SJ89 in the chloroplast. usage_prot_Q9SJ89, encoded by At2g04700.
- prot_pool => prot_Q9SLA8 in the chloroplast. usage_prot_Q9SLA8, encoded by At2g05990.
- prot_pool => prot_Q9SNY3 in the chloroplast. usage_prot_Q9SNY3, encoded by At5g66280.
- prot_pool => prot_Q9SR43 in the chloroplast. usage_prot_Q9SR43, encoded by At3g09150.
- prot_pool => prot_Q9SRL5 in the chloroplast. usage_prot_Q9SRL5, encoded by At3g11050.
- prot_pool => prot_Q9SV64 in the chloroplast. usage_prot_Q9SV64, encoded by At4g13050.
- prot_pool => prot_Q9SV68 in the chloroplast. usage_prot_Q9SV68, encoded by At4g13010.
- prot_pool => prot_Q9SYH1 in the chloroplast. usage_prot_Q9SYH1, encoded by At1g54130.
- prot_pool => prot_Q9SZ54 in the chloroplast. usage_prot_Q9SZ54, encoded by At4g31870.
- prot_pool => prot_Q9SZ63 in the chloroplast. usage_prot_Q9SZ63, encoded by At4g11980.
- prot_pool => prot_Q9SZR0 in the chloroplast. usage_prot_Q9SZR0, encoded by At4g29890.
- prot_pool => prot_Q9ZPF5 in the chloroplast. usage_prot_Q9ZPF5, encoded by At4g08870.
- prot_pool => prot_Q9ZSK1 in the chloroplast. usage_prot_Q9ZSK1, encoded by At1g64970.
- prot_pool => prot_Q9ZU77 in the chloroplast. usage_prot_Q9ZU77, encoded by At2g18620.
- prot_pool => prot_Q9ZUC1 in the chloroplast. usage_prot_Q9ZUC1, encoded by At1g23740.
- prot_pool => prot_Q9ZUR7 in the chloroplast. usage_prot_Q9ZUR7, encoded by At2g37500.
- prot_pool => prot_standard in the chloroplast. usage_prot_standard, encoded by std.
- L-Valine + (S)-3-Methyl-2-oxopentanoic acid + 0.447799 prot_standard => H+, proton + L-Isoleucine + 3-Methyl-2-oxobutanoate in the chloroplast. valine:(S)-3-methyl-2-oxopentanoate aminotransferase (EC 2.6.1.32), no gene assigned. Evidence and GPR from Uniprot or BRENDA
- FADH2 + NAD+ + 0.447799 prot_standard => NADH + FAD; Flavin adenine dinucleotide + H+, proton in the chloroplast. FADH2:NAD+ oxidoreductase (EC 1.5.1.36, 1.5.1.37, 1.5.1.45), no gene assigned. Added for modeling purpose. Some way of activating FAD must be present